Achromobacter xylosoxidans EHB_G1408 (cristalzucsd/Achromobacter_xylosoxidans): Reactions with no subsystem
Organism: Achromobacter xylosoxidans
19 reactions and 9 genes.

1. Superoxide dismutase (SPODMpp), EC 1.15.1.1
   2 H+ + 2 Superoxide anion => O2 + Hydrogen peroxide  (periplasm)
   Genes: fig|222.367.peg.562 or fig|222.367.peg.562 or fig|222.367.peg.129 or fig|222.367.peg.1579

2. DsbC:glutathione thiotransferase (DSBCGT)
   Protein disulfide isomerase II (oxidized) + 2 Reduced glutathione => Protein disulfide isomerase II (reduced) + Oxidized glutathione  (periplasm)
   Genes: fig|222.367.peg.3530

3. DsbG:glutathione thiotransferase (DSBGGT)
   Periplasmic disulfide isomerase/thiol-disulphide oxidase (oxidized) + 2 Reduced glutathione => Oxidized glutathione + Periplasmic disulfide isomerase/thiol-disulphide oxidase (reduced)  (periplasm)
   Genes: fig|222.367.peg.4558

4. NADH peroxidase (NADHPO), EC 1.11.1.1
   H+ + Hydrogen peroxide + Nicotinamide adenine dinucleotide - reduced => Nicotinamide adenine dinucleotide + 2 H2O  (cytoplasm)
   Genes: fig|222.367.peg.4706

5. Aminopeptidase (AMPEP42)
   H2O + L alanylglycine <=> L-Alanine + Glycine  (cytoplasm)

6. E. coli biomass objective function (iML1515) - core - with 75.37 GAM estimate (BIOMASS_core)
   0.000714625 10-Formyltetrahydrofolate [cytoplasm] + 0.000714625 Pyridoxal 5'-phosphate [cytoplasm] + 0.000492846 Two disacharide linked murein units, tripeptide crosslinked tetrapeptide (A2pm->D-ala) (middle of chain) [periplasm] + 0.192098 L-Threonine [cytoplasm] + 0.000714625 Reduced glutathione [cytoplasm] + 0.000714625 Thiamine diphosphate [cytoplasm] + 0.000255337 Nickel [cytoplasm] + 0.000546247 Manganese [cytoplasm] + 2.24322e-05 Molybdopterin guanine dinucleotide [cytoplasm] + 0.000714625 Siroheme [cytoplasm] + 0.279582 L-Serine [cytoplasm] + 0.176177 CTP [cytoplasm] + 0.000894083 Acetyl-CoA [cytoplasm] + 0.237993 L-Arginine [cytoplasm] + 0.315858 L-Aspartate [cytoplasm] + 0.00109567 Two linked disacharide tripeptide murein units (uncrosslinked, middle of chain) [periplasm] + 0.000714625 5-Methyltetrahydrofolate [cytoplasm] + 0.00586762 Nicotinamide adenine dinucleotide [cytoplasm] + 0.00685773 Magnesium [cytoplasm] + 0.438244 L-Methionine [cytoplasm] + 0.010287 Ammonium [cytoplasm] + 0.000714625 Chorismate [cytoplasm] + 0.000269566 Zinc [cytoplasm] + 0.000714625 Ubiquinol-8 [cytoplasm] + 0.550902 L-Tyrosine [cytoplasm] + 0.0116256 L-Cysteine [cytoplasm] + 0.000714625 S-Adenosyl-L-methionine [cytoplasm] + 0.280834 L-Tryptophan [cytoplasm] + 0.111063 L-Lysine [cytoplasm] + 75.4606 ATP [cytoplasm] + 0.000714625 5,6,7,8-Tetrahydrofolate [cytoplasm] + 0.0197853 DTTP [cytoplasm] + 0.126409 Phosphatidylethanolamine (dihexadecanoyl, n-C16:0) [periplasm] + 0.0303372 Phosphatidylglycerol (dihexadecanoyl, n-C16:0) [periplasm] + 0.302691 Glycogen [cytoplasm] + 0.0417704 DCTP [cytoplasm] + 0.00842653 Cardiolipin (tetrahexadecanoyl, n-C16:0) [periplasm] + 0.000282021 Cardiolipin (tetraoctadec-11-enoyl, n-C18:1) [periplasm] + 0.00423127 Phosphatidylethanolamine (dioctadec-11-enoyl, n-C18:1) [periplasm] + 1.97629e-05 Co2+ [cytoplasm] + 0.0834495 UTP [cytoplasm] + 0.154303 Potassium [cytoplasm] + 0.00530832 Fe2+ [cytoplasm] + 0.0197611 DATP [cytoplasm] + 0.00143246 Nicotinamide adenine dinucleotide phosphate [cytoplasm] + 0.169985 L-Glutamate [cytoplasm] + 0.385286 L-Isoleucine [cytoplasm] + 0.000714625 Heme O [cytoplasm] + 0.00438347 Two linked disacharide tetrapeptide murein units (uncrosslinked, middle of chain) [periplasm] + 0.0839953 L-Glutamine [cytoplasm] + 0.00101551 Phosphatidylglycerol (dioctadec-11-enoyl, n-C18:1) [periplasm] + 0.00617235 Iron (Fe3+) [cytoplasm] + 2.24322e-05 Molybdopterin cytosine dinucleotide [cytoplasm] + 0.166992 L-Alanine [cytoplasm] + 0.537977 L-Phenylalanine [cytoplasm] + 0.000714625 5,10-Methylenetetrahydrofolate [cytoplasm] + 0.000560476 Copper [cytoplasm] + 0.000176253 Undecaprenyl diphosphate [cytoplasm] + 0.0152015 KDO(2)-lipid IV(A) [extracellular] + 70.457 H2O [cytoplasm] + 0.00411464 Calcium [cytoplasm] + 0.0813022 Glycine [cytoplasm] + 9.93425e-05 Malonyl CoA [cytoplasm] + 0.00443805 Two disacharide linked murein units, tetrapeptide corsslinked tetrapeptide (A2pm->D-ala) (middle of chain) [periplasm] + 0.00411464 Chloride [cytoplasm] + 0.00802618 Phosphatidylethanolamine (dihexadec-9enoyl, n-C16:1) [periplasm] + 0.00822014 L-Histidine [cytoplasm] + 2.05534e-05 [2Fe-2S] iron-sulfur cluster [cytoplasm] + 0.000714625 Riboflavin [cytoplasm] + 0.00192628 Phosphatidylglycerol (dihexadec-9-enoyl, n-C16:1) [periplasm] + 0.00342926 Sulfate [cytoplasm] + 0.106617 Putrescine [cytoplasm] + 0.17603 GTP [cytoplasm] + 6.4092e-06 Biotin [cytoplasm] + 0.000714625 Protoheme [cytoplasm] + 0.00107354 Nicotinamide adenine dinucleotide phosphate - reduced [cytoplasm] + 0.241178 L-Valine [cytoplasm] + 0.319096 L-Proline [cytoplasm] + 5.53361e-06 Molybdate [cytoplasm] + 0.000205534 [4Fe-4S] iron-sulfur cluster [cytoplasm] + 0.000144207 Nicotinamide adenine dinucleotide - reduced [cytoplasm] + 0.00184585 Coenzyme A [cytoplasm] + 0.192098 L-Asparagine [cytoplasm] + 0.315858 L-Leucine [cytoplasm] + 0.00054824 Three disacharide linked murein units (tetrapeptide crosslinked tetrapeptide (A2pm->D-ala) & tetrapeptide corsslinked tetrapeptide (A2pm->D-ala)) (middle of chain) [periplasm] + 0.0417354 DGTP [cytoplasm] + 0.000714625 Flavin adenine dinucleotide oxidized [cytoplasm] + 0.000314051 Succinyl-CoA [cytoplasm] + 0.000535079 Cardiolipin (tetrahexadec-9-enoyl, n-C16:1) [periplasm] => 75.3772 H+ [cytoplasm] + 75.3772 ADP [cytoplasm] + 75.3741 Phosphate [cytoplasm] + 0.642056 Diphosphate [cytoplasm]

7. Aminopeptidase (AMPEP122)
   H2O + Ala Gln <=> L-Glutamine + L-Alanine  (cytoplasm)

8. Aminopeptidase (AMPEP52)
   H2O + Ala L glu L <=> L-Glutamate + L-Alanine  (cytoplasm)

9. Aminopeptidase (AMPEP72)
   H2O + Ala His <=> L-Alanine + L-Histidine  (cytoplasm)

10. Aminopeptidase (AMPEP62)
   H2O + Ala Leu <=> L-Alanine + L-Leucine  (cytoplasm)

11. Aminopeptidase (AMPEP22)
   H2O + Ala L Thr L <=> L-Threonine + L-Alanine  (cytoplasm)

12. Aminopeptidase (AMPEP142)
   H2O + Met L ala L <=> L-Methionine + L-Alanine  (cytoplasm)

13. E. coli biomass objective function (iML1515) - WT - with 75.37 GAM estimate (BIOMASS_WT)
   0.000223 10-Formyltetrahydrofolate [cytoplasm] + 0.000223 Pyridoxal 5'-phosphate [cytoplasm] + 0.000605 Two disacharide linked murein units, tripeptide crosslinked tetrapeptide (A2pm->D-ala) (middle of chain) [periplasm] + 0.246506 L-Threonine [cytoplasm] + 0.000223 Adenosylcobalamin [cytoplasm] + 0.000223 Reduced glutathione [cytoplasm] + 0.000223 Thiamine diphosphate [cytoplasm] + 0.000307 Nickel [cytoplasm] + 0.000658 Manganese [cytoplasm] + 7e-06 Molybdopterin guanine dinucleotide [cytoplasm] + 0.000223 Siroheme [cytoplasm] + 0.209684 L-Serine [cytoplasm] + 0.129799 CTP [cytoplasm] + 0.000279 Acetyl-CoA [cytoplasm] + 0.28742 L-Arginine [cytoplasm] + 0.234232 L-Aspartate [cytoplasm] + 0.001345 Two linked disacharide tripeptide murein units (uncrosslinked, middle of chain) [periplasm] + 0.000223 5-Methyltetrahydrofolate [cytoplasm] + 0.001787 Nicotinamide adenine dinucleotide [cytoplasm] + 0.008253 Magnesium [cytoplasm] + 0.149336 L-Methionine [cytoplasm] + 0.012379 Ammonium [cytoplasm] + 0.000223 Chorismate [cytoplasm] + 0.000324 Zinc [cytoplasm] + 0.000223 Ubiquinol-8 [cytoplasm] + 0.133993 L-Tyrosine [cytoplasm] + 0.088988 L-Cysteine [cytoplasm] + 0.000223 S-Adenosyl-L-methionine [cytoplasm] + 0.055234 L-Tryptophan [cytoplasm] + 0.333448 L-Lysine [cytoplasm] + 75.5522 ATP [cytoplasm] + 0.000223 5,6,7,8-Tetrahydrofolate [cytoplasm] + 0.024805 DTTP [cytoplasm] + 0.044164 Phosphatidylethanolamine (dihexadecanoyl, n-C16:0) [periplasm] + 0.010599 Phosphatidylglycerol (dihexadecanoyl, n-C16:0) [periplasm] + 0.154187 Glycogen [cytoplasm] + 0.025612 DCTP [cytoplasm] + 0.002944 Cardiolipin (tetrahexadecanoyl, n-C16:0) [periplasm] + 0.00118 Cardiolipin (tetraoctadec-11-enoyl, n-C18:1) [periplasm] + 0.008151 Core oligosaccharide lipid A [extracellular] + 0.017704 Phosphatidylethanolamine (dioctadec-11-enoyl, n-C18:1) [periplasm] + 2.4e-05 Co2+ [cytoplasm] + 0.140101 UTP [cytoplasm] + 0.18569 Potassium [cytoplasm] + 0.006388 Fe2+ [cytoplasm] + 0.024805 DATP [cytoplasm] + 0.000112 Nicotinamide adenine dinucleotide phosphate [cytoplasm] + 0.255712 L-Glutamate [cytoplasm] + 0.006744 Spermidine [cytoplasm] + 0.282306 L-Isoleucine [cytoplasm] + 0.000223 Heme O [cytoplasm] + 0.005381 Two linked disacharide tetrapeptide murein units (uncrosslinked, middle of chain) [periplasm] + 0.255712 L-Glutamine [cytoplasm] + 0.004249 Phosphatidylglycerol (dioctadec-11-enoyl, n-C18:1) [periplasm] + 0.007428 Iron (Fe3+) [cytoplasm] + 7e-06 Molybdopterin cytosine dinucleotide [cytoplasm] + 0.499149 L-Alanine [cytoplasm] + 0.180021 L-Phenylalanine [cytoplasm] + 0.000223 5,10-Methylenetetrahydrofolate [cytoplasm] + 0.000223 2-Demethylmenaquinol 8 [cytoplasm] + 0.000674 Copper [cytoplasm] + 3e-06 Lipoate (protein bound) [cytoplasm] + 5.5e-05 Undecaprenyl diphosphate [cytoplasm] + 70.0288 H2O [cytoplasm] + 0.004952 Calcium [cytoplasm] + 0.595297 Glycine [cytoplasm] + 3.1e-05 Malonyl CoA [cytoplasm] + 0.005448 Two disacharide linked murein units, tetrapeptide corsslinked tetrapeptide (A2pm->D-ala) (middle of chain) [periplasm] + 0.000223 Menaquinol 8 [cytoplasm] + 0.004952 Chloride [cytoplasm] + 0.03435 Phosphatidylethanolamine (dihexadec-9enoyl, n-C16:1) [periplasm] + 0.092056 L-Histidine [cytoplasm] + 2.5e-05 [2Fe-2S] iron-sulfur cluster [cytoplasm] + 0.000223 Riboflavin [cytoplasm] + 0.008244 Phosphatidylglycerol (dihexadec-9-enoyl, n-C16:1) [periplasm] + 0.004126 Sulfate [cytoplasm] + 0.03327 Putrescine [cytoplasm] + 0.209121 GTP [cytoplasm] + 2e-06 Biotin [cytoplasm] + 0.000223 Protoheme [cytoplasm] + 0.000335 Nicotinamide adenine dinucleotide phosphate - reduced [cytoplasm] + 0.411184 L-Valine [cytoplasm] + 0.214798 L-Proline [cytoplasm] + 7e-06 Molybdate [cytoplasm] + 0.000248 [4Fe-4S] iron-sulfur cluster [cytoplasm] + 4.5e-05 Nicotinamide adenine dinucleotide - reduced [cytoplasm] + 0.000168 Coenzyme A [cytoplasm] + 0.234232 L-Asparagine [cytoplasm] + 0.437778 L-Leucine [cytoplasm] + 0.000223 Enterochelin [cytoplasm] + 0.000673 Three disacharide linked murein units (tetrapeptide crosslinked tetrapeptide (A2pm->D-ala) & tetrapeptide corsslinked tetrapeptide (A2pm->D-ala)) (middle of chain) [periplasm] + 0.025612 DGTP [cytoplasm] + 0.000223 Flavin adenine dinucleotide oxidized [cytoplasm] + 9.8e-05 Succinyl-CoA [cytoplasm] + 0.00229 Cardiolipin (tetrahexadec-9-enoyl, n-C16:1) [periplasm] => 75.3772 H+ [cytoplasm] + 75.3772 ADP [cytoplasm] + 75.3732 Phosphate [cytoplasm] + 0.749831 Diphosphate [cytoplasm]

14. Aminopeptidase (AMPEP92)
   H2O + Gly Met <=> L-Methionine + Glycine  (cytoplasm)

15. Aminopeptidase (AMPEP32)
   H2O + Gly Gln <=> L-Glutamine + Glycine  (cytoplasm)

16. DsbD reductase (DSBDR)
   Fused thiol:disulfide interchange protein (oxidized) + Reduced thioredoxin => Fused thiol:disulfide interchange protein (reduced) + Oxidized thioredoxin  (cytoplasm)
   Genes: fig|222.367.peg.5430 and fig|222.367.peg.953

17. Glutaredoxin reductase (GRXR), EC 1.8.4.2
   2 Reduced glutathione + Glutaredoxin (oxidized) => Glutaredoxin (reduced) + Oxidized glutathione  (cytoplasm)
   Genes: fig|222.367.peg.953

18. Pyruvate oximation (PYROXIMA)
   Pyruvate + H+ + Hydroxylamine => H2O + Pyruvic oxime  (periplasm)
   Genes: none (spontaneous)

19. Pyruvic oxime dioxygenase (POD)
   O2 + Pyruvic oxime => Pyruvate + 2 H+ + Nitrite  (periplasm)
   Genes: fig|222.367.peg.2847

Genes: fig|222.367.peg.562, fig|222.367.peg.129, fig|222.367.peg.1579, fig|222.367.peg.3530, fig|222.367.peg.4558, fig|222.367.peg.4706, fig|222.367.peg.2847, fig|222.367.peg.5430, fig|222.367.peg.953